Cardiolipin Biosynthesis CL(10:0/i-18:0/i-20:0/i-20:0) (SMP0182177, PW183869)

Organism: Homo sapiens
Category: Metabolite Pathway / Metabolic

Description
Cardiolipin (CL) is an important component of the inner mitochondrial membrane where it constitutes about 20% of the total lipid composition. It is essential for the optimal function of numerous enzymes that are involved in mitochondrial energy metabolism (Wikipedia). Cardiolipin biosynthesis occurs mainly in the mitochondria, but there also exists an alternative synthesis route for CDP-diacylglycerol that takes place in the endoplasmic reticulum. This second route may supplement this pathway. All membrane-localized enzymes are coloured dark green in the image. First, dihydroxyacetone phosphate (or glycerone phosphate) from glycolysis is used by the cytosolic enzyme glycerol-3-phosphate dehydrogenase [NAD(+)] to synthesize sn-glycerol 3-phosphate. Second, the mitochondrial outer membrane enzyme glycerol-3-phosphate acyltransferase esterifies an acyl-group to the sn-1 position of sn-glycerol 3-phosphate to form 1-acyl-sn-glycerol 3-phosphate (lysophosphatidic acid or LPA). Third, the enzyme 1-acyl-sn-glycerol-3-phosphate acyltransferase converts LPA into phosphatidic acid (PA or 1,2-diacyl-sn-glycerol 3-phosphate) by esterifying an acyl-group to the sn-2 position of the glycerol backbone. PA is then transferred to the inner mitochondrial membrane to continue cardiolipin synthesis. Fourth, magnesium-dependent phosphatidate cytidylyltransferase catalyzes the conversion of PA into CDP-diacylglycerol. Fifth, CDP-diacylglycerol--glycerol-3-phosphate 3-phosphatidyltransferase synthesizes phosphatidylglycerophosphate (PGP). Sixth, phosphatidylglycerophosphatase and protein-tyrosine phosphatase dephosphorylates PGP to form phosphatidylglycerol (PG). Last, cardiolipin synthase catalyzes the synthesis of cardiolipin by transferring a phosphatidyl group from a second CDP-diacylglycerol to PG. It requires a divalent metal cation cofactor.

Reactions among these elements
1. Dihydroxyacetone phosphate + NADH => Glycerol 3-phosphate + NAD; catalysed by Glycerol-3-phosphate dehydrogenase [NAD(+)], cytoplasmic (GPD1)
2. Decanoyl-CoA + Glycerol 3-phosphate => Coenzyme A + LysoPA(10:0/0:0); catalysed by Glycerol-3-phosphate acyltransferase (GPAM), glycerol-3-phosphate acyltransferase
3. LysoPA(10:0/0:0) + Isooctadecanoyl-CoA => Coenzyme A + PA(10:0/i-18:0); catalysed by 1-Acyl-sn-glycerol-3-phosphate acyltransferase epsilon

Proteins
Glycerol-3-phosphate dehydrogenase [NAD(+)], cytoplasmic (GPD1, P21695); 1-Acyl-sn-glycerol-3-phosphate acyltransferase epsilon (AGPAT5, Q9NUQ2); Phosphatidate cytidylyltransferase 2 (CDS2, O95674); CDP-diacylglycerol--glycerol-3-phosphate 3-phosphatidyltransferase, mitochondrial (PGS1, Q32NB8); Phosphatidylglycerophosphatase and protein-tyrosine phosphatase 1 (PTPMT1, Q8WUK0); Cardiolipin synthase (CRLS1, Q9UJA2); Glycerol-3-phosphate acyltransferase

Genes in the diagram
GPAM

Metabolites
CDP-DG(i-20:0/i-20:0); Coenzyme A; Cytidine monophosphate; Cytidine triphosphate; Decanoyl-CoA; Dihydroxyacetone phosphate; Glycerol 3-phosphate; Hydrogen Ion; Isooctadecanoyl-CoA; LysoPA(10:0/0:0); NAD; NADH; PA(10:0/i-18:0); PG(16:0/16:0); Phosphate; Pyrophosphate; Water

References
PMID 16678169, PMID 21173190, PMID 22409430, PMID 18238778, PMID 16460752, PMID 24549054, PMID 7772607, PMID 14702039, PMID 17974005